AGORA2 Acinetobacter baumannii MSP4 16: Nucleotide interconversion
Organism: Acinetobacter baumannii MSP4 16
56 reactions and 31 genes.

1. Adenylate Kinase, EC 2.7.4.3
   AMP + ATP <=> 2 ADP  (cytosol)
   Genes: 1278070.3.739_17.peg
   Rhea 12976; KEGG R00127; MetaNetX MNXR95450

2. adenylate kinase (Inorganic triphosphate), EC 2.7.4.3
   AMP + triphosphate(5-) <=> ADP + Diphosphate  (cytosol)
   Genes: G347_RS23030
   MetaNetX MNXR480

3. Adentylate Kinase (GTP), EC 2.7.4.10, 2.7.4.4
   AMP + GTP <=> ADP + GDP  (cytosol)
   Genes: 1278070.3.739_17.peg
   MetaNetX MNXR95452

4. Adenylate Cyclase, EC 4.6.1.1
   ATP => 3,5-cyclic AMP(1-) + Diphosphate  (cytosol)
   Genes: (G347_RS28805 or G347_RS35305) or (G347_RS28805 or G347_RS35305)
   Rhea 15392; KEGG R00089; MetaNetX MNXR95444

5. ADPribose Diphosphatase, EC 3.6.1.13
   ADPribose + H2O => AMP + 2 H+ + alpha-D-Ribose 5-phosphate  (cytosol)
   Genes: G347_RS21985
   MetaNetX MNXR95480

6. Adenylosuccinate Synthase, EC 6.3.4.4
   L-aspartate + GTP + IMP => N6-(1,2-Dicarboxyethyl)-AMP + GDP + 2 H+ + phosphate  (cytosol)
   Genes: 1278070.3.1753.peg
   Rhea 15756; KEGG R01135; MetaNetX MNXR95495

7. Ap4A hydrolase, EC 3.6.1.41
   P(1),P(4)-bis(5-adenosyl) tetraphosphate(4-) + H2O => 2 ADP + 2 H+  (cytosol)
   Genes: G347_RS23695
   MetaNetX MNXR734

8. 3, 5-Bisphosphate Nucleotidase, EC 3.1.3.7, 3.1.3.97
   H2O + adenosine 3,5-bismonophosphate(4-) => AMP + phosphate  (cytosol)
   Genes: G347_RS28755
   Rhea 10043; KEGG R00188; MetaNetX MNXR96321

9. Cytidylate Kinase (CMP), EC 2.7.4.14, 2.7.4.25
   ATP + CMP <=> ADP + CDP  (cytosol)
   Genes: G347_RS28635
   Rhea 11603; KEGG R00512; MetaNetX MNXR97047

10. adenylate kinase (CTP)
   AMP + CTP <=> ADP + CDP  (cytosol)
   Genes: 1278070.3.739_17.peg

11. Nucleoside-Diphosphate Kinase (ATP:CDP), EC 2.7.4.6
   ATP + CDP <=> ADP + CTP  (cytosol)
   Genes: G347_RS21170
   Rhea 25240; KEGG R00570; MetaNetX MNXR101936

12. dCTP deaminase, EC 3.5.4.13
   CTP + H2O + H+ => Ammonium + UTP  (cytosol)
   Genes: G347_RS34080
   MetaNetX MNXR82167

13. CTP Synthase (NH3), EC 6.3.4.2
   ATP + Ammonium + UTP => ADP + CTP + 2 H+ + phosphate  (cytosol)
   Genes: G347_RS27665
   Rhea 16600; KEGG R00571; MetaNetX MNXR96944

14. Nucleoside-Diphosphate Kinase (ATP:UDP), EC 2.7.4.6
   ATP + UDP <=> ADP + UTP  (cytosol)
   Genes: 1278070.3.354_16.peg
   Rhea 25101; KEGG R00156; MetaNetX MNXR101935

15. Uridine triphosphate:AMP phosphotransferase, EC 2.7.4.10
   AMP + UTP <=> ADP + UDP  (cytosol)
   Genes: 1278070.3.739_17.peg
   MetaNetX MNXR73615

16. Ribonucleoside-Diphosphate Reductase (CDP), EC 1.17.4.1
   CDP + Reduced thioredoxin => dCDP + H2O + Oxidized thioredoxin  (cytosol)
   Genes: G347_RS33870 or G347_RS33880
   KEGG R02024; MetaNetX MNXR104064

17. adenylate kinase (dCTP)
   AMP + dCTP <=> ADP + dCDP  (cytosol)
   Genes: 1278070.3.739_17.peg

18. Cytidylate Kinase (dCMP), EC 2.7.4.13, 2.7.4.14, 2.7.4.25
   ATP + dCMP <=> ADP + dCDP  (cytosol)
   Genes: G347_RS28635
   Rhea 25097; KEGG R01665; MetaNetX MNXR97053

19. Nucleoside-Diphosphate Kinase (ATP:dCDP), EC 2.7.4.6
   ATP + dCDP <=> ADP + dCTP  (cytosol)
   Genes: G347_RS21170
   Rhea 27681; KEGG R02326; MetaNetX MNXR101939

20. dCTP deaminase, EC 3.5.4.13
   dCTP + H2O + H+ => dUTP + Ammonium  (cytosol)
   Genes: G347_RS34080
   Rhea 22683; KEGG R02325; MetaNetX MNXR97201

21. adenylate kinase (dUTP)
   AMP + dUTP <=> ADP + dUDP  (cytosol)
   Genes: 1278070.3.739_17.peg

22. Nucleoside-Diphosphate Kinase (ATP:dUDP), EC 2.7.4.6
   ATP + dUDP <=> ADP + dUTP  (cytosol)
   Genes: G347_RS21170
   Rhea 28585; KEGG R02331; MetaNetX MNXR101938

23. Deoxyguanylate Kinase (dGMP:ATP), EC 2.7.4.12, 2.7.4.13, 2.7.4.8
   ATP + dGMP <=> ADP + dGDP  (cytosol)
   Genes: G347_RS32800
   Rhea 12700; KEGG R02090; MetaNetX MNXR97320

24. adenylate kinase (dGTP)
   AMP + dGTP <=> ADP + dGDP  (cytosol)
   Genes: 1278070.3.739_17.peg

25. Nucleoside-Diphosphate Kinase (ATP:dGDP), EC 2.7.4.6
   ATP + dGDP <=> ADP + dGTP  (cytosol)
   Genes: G347_RS21170
   Rhea 27693; KEGG R01857; MetaNetX MNXR96118

26. Deoxyuridine Phosphorylase, EC 2.4.2.1, 2.4.2.2, 2.4.2.3, 2.4.2.4
   Deoxyuridine + phosphate <=> 2-Deoxy-D-ribose 1-phosphate + uracil  (cytosol)
   Genes: G347_RS25125
   Rhea 22827; KEGG R02484; MetaNetX MNXR97818

27. hypoxanthine dehydrogenase, EC 1.17.1.4
   H2O + Hypoxanthine + NAD+ => H+ + NADH + Xanthine  (cytosol)
   Genes: G347_RS35725 or G347_RS35720 or G347_RS35720
   Rhea 24673; KEGG R01768; MetaNetX MNXR100747

28. Purine-Nucleoside Phosphorylase (Xanthosine), EC 2.4.2.-, 2.4.2.1
   phosphate + xanthosine <=> alpha-D-Ribose 1-phosphate + Xanthine  (cytosol)
   Genes: G347_RS25125
   Rhea 27641; KEGG R02297; MetaNetX MNXR103349

29. Purine-Nucleoside Phosphorylase (Adenosine), EC 2.4.2.1
   Adenosine + phosphate <=> Adenine + alpha-D-Ribose 1-phosphate  (cytosol)
   Genes: G347_RS25125
   Rhea 27645; KEGG R01561; MetaNetX MNXR103343

30. IMP Dehydrogenase, EC 1.1.1.205
   H2O + IMP + NAD+ => H+ + NADH + Xanthosine 5-phosphate  (cytosol)
   Genes: 1278070.3.2320_19.peg
   Rhea 11711; KEGG R01130; MetaNetX MNXR100830

31. GMP Synthase, EC 6.3.5.2
   ATP + L-glutamine + H2O + Xanthosine 5-phosphate => AMP + L-glutamate + GMP + 2 H+ + Diphosphate  (cytosol)
   Genes: 1278070.3.1264_17.peg
   Rhea 11683; KEGG R01231; MetaNetX MNXR100384

32. Guanylate Kinase (GMP:ATP), EC 2.7.4.8
   ATP + GMP <=> ADP + GDP  (cytosol)
   Genes: G347_RS32800
   Rhea 20783; KEGG R00332; MetaNetX MNXR100144

33. guanylate kinase (GMPdATP), EC 2.7.4.8
   dATP + GMP <=> dADP + GDP  (cytosol)
   Genes: G347_RS32800
   MetaNetX MNXR69139

34. adenylate kinase (dATP)
   AMP + dATP <=> ADP + dADP  (cytosol)
   Genes: 1278070.3.739_17.peg

35. Nucleoside-Diphosphate Kinase (ATP:dADP), EC 2.7.4.6
   ATP + dADP <=> ADP + dATP  (cytosol)
   Genes: G347_RS21170
   Rhea 27677; KEGG R01137; MetaNetX MNXR101940

36. ATP:AMP Phosphotransferase Ec:2.7.4.11
   ATP + dAMP(2-) <=> ADP + dADP  (cytosol)
   Genes: G347_RS23030
   MetaNetX MNXR68634

37. 5-Nucleotidase (GMP), EC 3.1.3.5
   GMP + H2O => Guanosine + phosphate  (cytosol)
   Genes: G347_RS29470
   Rhea 27717; KEGG R01227; MetaNetX MNXR100381

38. 5-Nucleotidase (XMP), EC 3.1.3.5
   H2O + Xanthosine 5-phosphate => phosphate + xanthosine  (cytosol)
   Genes: G347_RS29470
   Rhea 28533; KEGG R02719; MetaNetX MNXR102029

39. Nucleoside-Diphosphate Kinase (ATP:GDP), EC 2.7.4.6
   ATP + GDP <=> ADP + GTP  (cytosol)
   Genes: G347_RS21170
   Rhea 27689; KEGG R00330; MetaNetX MNXR96119

40. 5-Nucleotidase (dAMP), EC 3.1.3.5, 3.1.3.89
   dAMP(2-) + H2O => 2-deoxyadenosine + phosphate  (cytosol)
   Genes: G347_RS29470
   Rhea 29374; KEGG R02088; MetaNetX MNXR102036

41. Deoxyadenosine Deaminase, EC 3.5.4.4
   2-deoxyadenosine + H2O + H+ => Deoxyinosine + Ammonium  (cytosol)
   Genes: G347_RS33720 or G347_RS23335
   Rhea 28193; KEGG R02556; MetaNetX MNXR97076

42. 5-Nucleotidase (AMP), EC 3.1.3.5
   AMP + H2O => Adenosine + phosphate  (cytosol)
   Genes: G347_RS29470
   Rhea 29378; KEGG R00183; MetaNetX MNXR102037

43. 5-Nucleotidase (dGMP), EC 3.1.3.5, 3.1.3.89
   dGMP + H2O => Deoxyguanosine + phosphate  (cytosol)
   Genes: G347_RS29470
   Rhea 29382; KEGG R01968; MetaNetX MNXR102038

44. guanosine-3,5-bis(diphosphate) 3-diphosphatase, EC 3.1.7.2
   H2O + Guanosine 3,5-bis(diphosphate) => GDP + Diphosphate  (cytosol)
   Genes: G347_RS21450 or G347_RS32790
   MetaNetX MNXR69771

45. Ribonucleoside-Diphosphate Reductase (ADP), EC 1.17.4.1
   ADP + Reduced thioredoxin => dADP + H2O + Oxidized thioredoxin  (cytosol)
   Genes: G347_RS33870 or G347_RS33880
   KEGG R02017; MetaNetX MNXR104060

46. Ribonucleoside-Diphosphate Reductase (GDP), EC 1.17.4.1
   GDP + Reduced thioredoxin => dGDP + H2O + Oxidized thioredoxin  (cytosol)
   Genes: G347_RS33870 or G347_RS33880
   KEGG R02019; MetaNetX MNXR104062

47. Ribonucleoside-Diphosphate Reductase (UDP), EC 1.17.4.1
   Reduced thioredoxin + UDP => dUDP + H2O + Oxidized thioredoxin  (cytosol)
   Genes: G347_RS33870 or G347_RS33880
   KEGG R02018; MetaNetX MNXR104066

48. Sulfate Adenylyltransferase, EC 2.7.7.4
   ATP + H+ + sulfate => 5-adenylyl sulfate(2-) + Diphosphate  (cytosol)
   Genes: 1278070.3.716_10.peg or 1278070.3.717_9.peg
   KEGG R00529; MetaNetX MNXR104240

49. Adenylyl-Sulfate Kinase, EC 2.7.1.25
   5-adenylyl sulfate(2-) + ATP => ADP + H+ + Phosphoadenosine phosphosulfate  (cytosol)
   Genes: 1278070.3.717_9.peg
   Rhea 24155; KEGG R00509; MetaNetX MNXR95159

50. Thymidylate Synthase, EC 2.1.1.45
   dUMP + 5,10-Methylenetetrahydrofolate => 7,8-Dihydrofolate + dTMP  (cytosol)
   Genes: 1278070.3.305_20.peg
   KEGG R02101; MetaNetX MNXR104889

51. DTMP Kinase, EC 2.7.4.12, 2.7.4.13, 2.7.4.9
   ATP + dTMP => ADP + dTDP  (cytosol)
   Genes: G347_RS35010 or G347_RS36770
   Rhea 13520; KEGG R02094; MetaNetX MNXR97804

52. adenylate kinase (dTTP)
   AMP + dTTP <=> ADP + dTDP  (cytosol)
   Genes: 1278070.3.739_17.peg

53. Nucleoside-Diphosphate Kinase (ATP:dTDP), EC 2.7.4.6
   ATP + dTDP <=> ADP + dTTP  (cytosol)
   Genes: G347_RS21170
   Rhea 27685; KEGG R02093; MetaNetX MNXR101937

54. UMP Kinase, EC 2.7.4.14, 2.7.4.22, 2.7.4.4
   ATP + UMP <=> ADP + UDP  (cytosol)
   KEGG R00158; MetaNetX MNXR105118

55. ITPcytidine 5-phosphotransferase, EC 2.7.4.14
   Cytidine + ITP(3-) => CMP + H+ + IDP(3-)  (cytosol)
   Genes: G347_RS28635
   MetaNetX MNXR73711

56. Nucleoside-Diphosphate Kinase (ATP:IDP), EC 2.7.4.6
   ATP + IDP(3-) <=> ADP + ITP(3-)  (cytosol)
   Genes: G347_RS21170
   Rhea 30350; KEGG R00722; MetaNetX MNXR101941

Genes: 1278070.3.739_17.peg, G347_RS23030, G347_RS28805, G347_RS35305, G347_RS21985, 1278070.3.717_9.peg, 1278070.3.1753.peg, G347_RS23695, G347_RS28755, G347_RS27665, G347_RS28635, G347_RS33720, G347_RS23335, G347_RS34080, G347_RS32800, G347_RS35010, G347_RS36770, G347_RS25125, 1278070.3.1264_17.peg, G347_RS35725, G347_RS35720, 1278070.3.2320_19.peg, G347_RS21170, 1278070.3.354_16.peg, G347_RS29470, G347_RS21450, G347_RS32790, G347_RS33870, G347_RS33880, 1278070.3.716_10.peg, 1278070.3.305_20.peg